Organism: Campylobacter rectus RM3267
Category: Metabolite Pathway / Metabolic
Propagated by homology from SMP0000914

Summary:
The synthesis of amino sugars and nucleotide sugars starts with the phosphorylation of N-Acetylmuramic acid (MurNac) through its transport from the periplasmic space to the cytoplasm. Once in the cytoplasm, MurNac and water undergo a reversible reaction catalyzed by N-acetylmuramic acid 6-phosphate etherase, producing a D-lactic acid and N-Acetyl-D-Glucosamine 6-phosphate. This latter compound can also be introduced into the cytoplasm through a phosphorylating PTS permase in the inner membrane that allows for the transport of N-Acetyl-D-glucosamine from the periplasmic space. N-Acetyl-D-Glucosamine 6-phosphate can also be obtained from chitin dependent reactions. Chitin is hydrated through a bifunctional chitinase to produce chitobiose. This in turn gets hydrated by a beta-hexosaminidase to produce N-acetyl-D-glucosamine. The latter undergoes an atp dependent phosphorylation leading to the production of N-Acetyl-D-Glucosamine 6-phosphate. N-Acetyl-D-Glucosamine 6-phosphate is then be deacetylated in order to produce Glucosamine 6-phosphate through a N-acetylglucosamine-6-phosphate deacetylase. This compound can either be isomerized or deaminated into Beta-D-fructofuranose 6-phosphate through a glucosamine-fructose-6-phosphate aminotransferase and a glucosamine-6-phosphate deaminase respectively. Glucosamine 6-phosphate undergoes a reversible reaction to glucosamine 1 phosphate through a phosphoglucosamine mutase. This compound is then acetylated through a bifunctional protein glmU to produce a N-Acetyl glucosamine 1-phosphate. N-Acetyl glucosamine 1-phosphate enters the nucleotide sugar synthesis by reacting with UTP and hydrogen ion through a bifunctional protein glmU releasing pyrophosphate and a Uridine diphosphate-N-acetylglucosamine.This compound can either be isomerized into a UDP-N-acetyl-D-mannosamine or undergo a reaction with phosphoenolpyruvic acid through UDP-N-acetylglucosamine 1-carboxyvinyltransferase releasing a phosphate and a UDP-N-Acetyl-alpha-D-glucosamine-enolpyruvate. UDP-N-acetyl-D-mannosamine undergoes a NAD dependent dehydrogenation through a UDP-N-acetyl-D-mannosamine dehydrogenase, releasing NADH, a hydrogen ion and a UDP-N-Acetyl-alpha-D-mannosaminuronate, This compound is then used in the production of enterobacterial common antigens. UDP-N-Acetyl-alpha-D-glucosamine-enolpyruvate is reduced through a NADPH dependent UDP-N-acetylenolpyruvoylglucosamine reductase, releasing a NADP and a UDP-N-acetyl-alpha-D-muramate. This compound is involved in the D-glutamine and D-glutamate metabolism.

Pathway: Amino Sugar and Nucleotide Sugar Metabolism III (SMP0438687)